Path2Models BMID000000141420: Starch and sucrose metabolism
Organism: Pseudonocardia dioxanivorans (strain ATCC 55486 / DSM 44775 / JCM 13855 / CB1190)
25 reactions and 40 genes.
The model assigns no subsystems; reactions are grouped by the KEGG pathway of their KEGG reaction, so a group may be only a fragment of its pathway. Arrows are two-way because the pipeline did not curate directions.

- beta-D-fructofuranose 6-phosphate(2-) <=> alpha-D-glucose 6-phosphate(2-) in the intracellular. alpha-D-Glucose 6-phosphate ketol-isomerase (EC 5.3.1.9), encoded by Psed_2019 or Psed_3408 or MetaCyc_GHMF_3444_MONOMER or MetaCyc_GHMF_2049_MONOMER. KEGG R02740.
- alpha-D-glucose 6-phosphate(2-) <=> alpha-D-glucose 1-phosphate(2-) in the intracellular. alpha-D-Glucose 1-phosphate 1,6-phosphomutase (EC 5.4.2.10, 5.4.2.2, 5.4.2.5, 5.4.2.6, 5.4.2.8), encoded by Psed_3647 or MetaCyc_GHMF_5251_MONOMER or MetaCyc_GHMF_5338_MONOMER or MetaCyc_GHMF_3682_MONOMER. KEGG R00959.
- H(+) + diphosphate(3-) + UDP-D-glucose(2-) <=> H(+) + UTP (3-) + alpha-D-glucose 1-phosphate(2-) in the intracellular. UTP:alpha-D-glucose-1-phosphate uridylyltransferase (EC 2.7.7.9), encoded by Psed_0798 or MetaCyc_GHMF_817_MONOMER. KEGG R00289.
- H(+) + diphosphate(3-) + CDP-D-glucose(2-) <=> H(+) + CTP(3-) + alpha-D-glucose 1-phosphate(2-) in the intracellular. CTP:alpha-D-glucose-1-phosphate cytidylyltransferase (EC 2.7.7.33), encoded by Psed_1860 or MetaCyc_GHMF_1888_MONOMER. KEGG R00956.
- H(+) + ATP + alpha-D-glucose 1-phosphate(2-) <=> diphosphate(3-) + ADP-D-glucose in the intracellular. ATP:alpha-D-glucose-1-phosphate adenylyltransferase (EC 2.7.7.27), encoded by Psed_1026 or MetaCyc_GHMF_1047_MONOMER. KEGG R00948.
- linear maltodextrin + ADP <=> ADP-D-glucose + linear maltodextrin in the intracellular. ADP-glucose:1,4-alpha-D-glucan 4-alpha-D-glucosyltransferase (EC 2.4.1.21), encoded by Psed_1025. KEGG R02421, R06049.
- UDP + linear maltodextrin <=> UDP-D-glucose(2-) + linear maltodextrin in the intracellular. UDP-glucose:glycogen 4-alpha-D-glucosyltransferase (EC 2.4.1.11), encoded by Psed_1742. KEGG R00292, R06051.
- linear maltodextrin <=> starch in the intracellular. 1,4-alpha-D-Glucan:1,4-alpha-D-glucan 6-alpha-D-(1,4-alpha-D-glucano)-transferase (EC 2.4.1.18), encoded by Psed_1725 or Psed_1754. KEGG R02110, R06186.
- starch <=> starch + H2O in the intracellular. 1,4-alpha-D-Glucan glucanohydrolase (EC 3.2.1.1), encoded by Psed_1729. KEGG R02108, R06209.
- linear maltodextrin + alpha-D-glucose 1-phosphate(2-) <=> starch + phosphate in the intracellular. 1,4-alpha-D-Glucan:orthophosphate alpha-D-glucosyltransferase (EC 2.4.1.1), encoded by Psed_1731. KEGG R02111, R06185.
- alpha,alpha-trehalose <=> starch in the intracellular. R09995, encoded by Psed_1733 or Psed_2634 or Psed_2878 or Psed_2879 or Psed_2880. KEGG R09995.
- maltose <=> D-glucopyranose + linear maltodextrin in the intracellular. 1,4-alpha-D-Glucan:1,4-alpha-D-glucan 4-alpha-D-glycosyltransferase (EC 2.4.1.25), encoded by Psed_0544 or Psed_4802. KEGG R05196, R06069.
- linear maltodextrin + phosphate <=> alpha-maltose 1-phosphate + linear maltodextrin in the intracellular. alpha-maltose 1-phosphate:(1->4)-alpha-D-glucan 4-alpha-D-maltosyltransferase (EC 2.4.99.16), encoded by Psed_1730. KEGG R09994.
- H(+) + alpha-maltose 1-phosphate + ADP <=> maltose + ATP in the intracellular. ATP:alpha-maltose 1-phosphotransferase (EC 2.7.1.175), encoded by Psed_1728. KEGG R09945.
- maltose + H2O <=> 2 alpha-D-glucose in the intracellular. maltose glucohydrolase (EC 3.2.1.20), encoded by Psed_4802 or Psed_0544. KEGG R00028, R06084.
- H(+) + alpha-D-glucose 6-phosphate(2-) + ADP <=> ATP + alpha-D-glucose in the intracellular. ATP:alpha-D-glucose 6-phosphotransferase (EC 2.7.1.1, 2.7.1.2), encoded by Psed_2772 or Psed_4402 or Psed_3648. KEGG R01786.
- sucrose + H2O <=> beta-D-fructofuranose + alpha-D-glucose in the intracellular. sucrose alpha-glucohydrolase (EC 3.2.1.20, 3.2.1.21, 3.2.1.22, 3.2.1.26, 3.2.1.48), encoded by Psed_4802. KEGG R00802, R06088.
- H2O + alpha-D-glucose 6-phosphate(2-) <=> phosphate + alpha-D-glucose in the intracellular. alpha-D-Glucose 6-phosphate phosphohydrolase (EC 3.1.3.9), encoded by Psed_2772 or Psed_3648 or Psed_4402. KEGG R01788.
- H(+) + ADP + beta-D-fructofuranose 6-phosphate(2-) <=> beta-D-fructofuranose + ATP in the intracellular. ATP:D-fructose 6-phosphotransferase (EC 2.7.1.1, 2.7.1.4), encoded by Psed_5017. KEGG R00760, R00867.
- alpha,alpha-trehalose <=> maltose in the intracellular. Maltose alpha-D-glucosylmutase (EC 5.4.99.16, 5.4.99.6), encoded by Psed_1729. KEGG R01557, R06218.
- H(+) + alpha,alpha-trehalose + ADP <=> D-glucopyranose + ADP-D-glucose in the intracellular. ADP-glucose: D-glucose 1-alpha-D-glucosyltransferase (EC 2.4.1.245), encoded by MetaCyc_GHMF_4103_MONOMER. KEGG R08946.
- H2O + UDP-D-glucose(2-) + 2 NAD(+) <=> 3 H(+) + 2 NADH(2-) + UDP-alpha-D-glucuronate(3-) in the intracellular. UDP-glucose:NAD+ 6-oxidoreductase (EC 1.1.1.22), encoded by Psed_0143 or MetaCyc_GHMF_146_MONOMER. KEGG R00286.
- H(+) + UDP + alpha,alpha-trehalose 6-phosphate(2-) <=> alpha-D-glucose 6-phosphate(2-) + UDP-D-glucose(2-) in the intracellular. UDPglucose:D-glucose-6-phosphate 1-alpha-D-glucosyltransferase (EC 2.4.1.15), encoded by Psed_6091 or MetaCyc_GHMF_6145_MONOMER. KEGG R02737, R06226.
- H2O + alpha,alpha-trehalose 6-phosphate(2-) <=> alpha,alpha-trehalose + phosphate in the intracellular. Trehalose-6-phosphate phosphohydrolase (EC 3.1.3.12), encoded by Psed_6092 or MetaCyc_GHMF_6146_MONOMER. KEGG R02778, R06228.
- beta-D-glucose 1-phosphate(2-) <=> beta-D-glucose 6-phosphate(2-) in the intracellular. beta-D-Glucose 1-phosphate 1,6-phosphomutase (EC 5.4.2.6), no gene assigned. KEGG R02728.